One subsystem of iaz_sbml3 (SystemsBioinformatics/cbmpy), a genome-scale metabolic model of Saccharomyces cerevisiae S288C: 16 reactions.
The model file names no subsystems; reactions are grouped by the subsystem or pathway that their identifiers have in BiGG, VMH, KEGG or MetaCyc, so a group may be only a fragment of its pathway.

1. ceramide 1 C26 endoplasmic reticular transport
   Ceramide 1 Sphinganinen C260 [cytosol] <=> Ceramide 1 Sphinganinen C260 [endoplasmic_Reticulum]

2. squalene endoplamic reticular transport
   Squalene [cytosol] <=> Squalene [endoplasmic_Reticulum]

3. ceramide 2 C24 endoplasmic reticular transport
   Ceramide 2 Phytosphingosinen C240 [cytosol] <=> Ceramide 2 Phytosphingosinen C240 [endoplasmic_Reticulum]

4. glucose 6 phosphate endoplasmic reticular transport via diffusion
   D Glucose 6 phosphate [cytosol] <=> D Glucose 6 phosphate [endoplasmic_Reticulum]

5. ceramide 2 C26 endoplasmic reticular transport
   Ceramide 2 Phytosphingosinen C260 [cytosol] <=> Ceramide 2 Phytosphingosinen C260 [endoplasmic_Reticulum]

6. sphinganine 1 phosphate endoplasmic reticular transport
   Sphinganine 1 phosphate [cytosol] => Sphinganine 1 phosphate [endoplasmic_Reticulum]

7. 6 phospho D glucono 1 5 lactone endoplasmic reticular transport via diffusion
   6 phospho D glucono 1 5 lactone [cytosol] <=> 6 phospho D glucono 1 5 lactone [endoplasmic_Reticulum]

8. Ergosta 5 6 22 24 28 tetraen 3beta ol endoplamic reticular transport
   Ergosta 5 7 22 24 28 tetraen 3beta ol [cytosol] <=> Ergosta 5 7 22 24 28 tetraen 3beta ol [endoplasmic_Reticulum]

9. H2O endoplasmic reticulum transport
   H2O [cytosol] <=> H2O [endoplasmic_Reticulum]

10. ceramide 1 C24 endoplasmic reticular transport
   Ceramide 1 Sphinganinen C240 [cytosol] <=> Ceramide 1 Sphinganinen C240 [endoplasmic_Reticulum]

11. mannan endoplasmic reticulum transport via diffusion
   Mannan [cytosol] <=> Mannan [endoplasmic_Reticulum]

12. dolichol phosphate endoplasmic reticular transport via proton symport
   Dolichol phosphate [cytosol] + H [cytosol] <=> Dolichol phosphate [endoplasmic_Reticulum] + H [endoplasmic_Reticulum]

13. O2 transport endoplasmic reticulum
   O2 [cytosol] <=> O2 [endoplasmic_Reticulum]

14. ergosterol endoplasmic reticular transport
   Ergosterol [endoplasmic_Reticulum] <=> Ergosterol [cytosol]

15. Squalene 2 3 epoxide endoplamic reticular transport
   S Squalene 2 3 epoxide [endoplasmic_Reticulum] <=> S Squalene 2 3 epoxide [cytosol]

16. phytosphinganine 1 phosphate endoplasmic reticular transport
   Phytosphingosine 1 phosphate [cytosol] => Phytosphingosine 1 phosphate [endoplasmic_Reticulum]

Subsystem: Transport, Endoplasmic Reticular